One subsystem of Lactobacillus plantarum strain RI-208 (Tjmoutinho/Lactobacillus), a genome-scale metabolic model of Lactiplantibacillus plantarum: 8 reactions and 14 genes.
The model file names no subsystems; reactions are grouped by the subsystem or pathway that their identifiers have in BiGG, VMH, KEGG or MetaCyc, so a group may be only a fragment of its pathway.

1. (S)-2-Methyl-3-oxopropanoyl-CoA:pyruvate carboxyltransferase, EC 2.1.3.1
   Pyruvate + D-methylmalonyl-CoA <=> Oxaloacetate + Propionyl-CoA  (cytosol)
   Genes: 1590_._364_._peg_._75

2. Malonyl-CoA:pyruvate carboxytransferase, EC 2.1.3.1
   Pyruvate + Malonyl-CoA <=> Acetyl-CoA + Oxaloacetate  (cytosol)
   Genes: 1590_._364_._peg_._75

3. propanoyl-CoA:formate C-propanoyltransferase, EC 2.3.1.-, 2.3.1.54
   CoA + 2-Oxobutyrate <=> Formate + Propionyl-CoA  (cytosol)
   Genes: 1590_._364_._peg_._1154 or 1590_._364_._peg_._1923

4. propanoyl-CoA:phosphate propanoyltransferase, EC 2.3.1.-, 2.3.1.222, 2.3.1.8
   Phosphate + Propionyl-CoA <=> CoA + Propionyl phosphate  (cytosol)
   Genes: 1590_._364_._peg_._1251

5. ATP:propanoate phosphotransferase, EC 2.7.2.1, 2.7.2.15
   ATP + Propionate <=> ADP + Propionyl phosphate  (cytosol)
   Genes: 1590_._364_._peg_._158 or 1590_._364_._peg_._242 or 1590_._364_._peg_._2482

6. 3-oxopropanoate:NADP+ oxidoreductase (CoA-malonylating), EC 1.2.1.-, 1.2.1.18, 1.2.1.75
   NADP + CoA + 3-Oxopropanoate <=> NADPH + H+ + Malonyl-CoA  (cytosol)
   Genes: 1590_._364_._peg_._2783

7. Propane-1,3-diol:NAD+ 1-oxidoreductase, EC 1.1.1.1, 1.1.1.202
   NADH + H+ + Propanal <=> NAD + Optal  (cytosol)
   Genes: 1590_._364_._peg_._984

8. 2-Hydroxybutyrate:NAD+ oxidoreductase, EC 1.1.1.27
   NAD + 2-Hydroxybutyrate <=> NADH + H+ + 2-Oxobutyrate  (cytosol)
   Genes: 1590_._364_._peg_._1275 or 1590_._364_._peg_._1722 or 1590_._364_._peg_._2230 or 1590_._364_._peg_._263 or 1590_._364_._peg_._964

Subsystem: Propanoate metabolism